# Carbon metabolism - Flavobacterium sp. SLB02
KEGG pathway flz01200
Organism: Flavobacterium sp. SLB02 (Prokaryotes > Bacteria > Bacteroidota > Flavobacterium)
The steps and any description are KEGG's general ones. This genome's genes are matched to them by orthology.
Only part of this genome's gene assignments is listed here.
Class: Pathway map

Carbon metabolism is the most basic aspect of life. This map presents an overall view of central carbon metabolism, where the number of carbons is shown for each compound denoted by a circle, excluding a cofactor (CoA, CoM, THF, or THMPT) that is replaced by an asterisk. The map contains carbon utilization pathways of glycolysis (map00010), pentose phosphate pathway (map00030), and citrate cycle (map00020), and six known carbon fixation pathways (map00710 and map00720) as well as some pathways of methane metabolism (map00680). The six carbon fixation pathways are: (1) reductive pentose phosphate cycle (Calvin cycle) in plants and cyanobacteria that perform oxygenic photosynthesis, (2) reductive citrate cycle in photosynthetic green sulfur bacteria and some chemolithoautotrophs, (3) 3-hydroxypropionate bi-cycle in photosynthetic green nonsulfur bacteria, two variants of 4-hydroxybutyrate pathways in Crenarchaeota called (4) hydroxypropionate-hydroxybutyrate cycle and (5) dicarboxylate-hydroxybutyrate cycle, and (6) reductive acetyl-CoA pathway in methanogenic bacteria.

Citrate cycle, second carbon oxidation, 2-oxoglutarate => oxaloacetate (module M00011, complete in this genome)
1) 2-Oxoglutarate + Enzyme N6-(lipoyl)lysine => [Dihydrolipoyllysine-residue succinyltransferase] S-succinyldihydrolipoyllysine. Reaction R00621 then R03316 or R01700.
2) [Dihydrolipoyllysine-residue succinyltransferase] S-succinyldihydrolipoyllysine => Succinyl-CoA + Enzyme N6-(dihydrolipoyl)lysine. Reaction R02570.
3) Enzyme N6-(dihydrolipoyl)lysine => Enzyme N6-(lipoyl)lysine. Enzyme N6-(dihydrolipoyl)lysine + NAD+ <=> Enzyme N6-(lipoyl)lysine + NADH + H+ (R07618, EC 1.8.1.4). Catalysed by dihydrolipoyl dehydrogenase: lpdA (GIY83_02460), lpdA (GIY83_10995), lpdA (GIY83_14390).
4) Succinyl-CoA <=> Succinate. ATP + Succinate + CoA <=> ADP + Orthophosphate + Succinyl-CoA (R00405, EC 6.2.1.5). Catalysed by succinyl-CoA synthetase alpha subunit: sucD (GIY83_08445); succinyl-CoA synthetase beta subunit: sucC (GIY83_14190).
5) Succinate <=> Fumarate. Quinone + Succinate <=> Hydroquinone + Fumarate (R02164, EC 1.3.5.1). Catalysed by succinate dehydrogenase flavoprotein subunit: sdhA (GIY83_10580), sdhA (GIY83_21545).
6) Fumarate <=> (S)-Malate. (S)-Malate <=> Fumarate + H2O (R01082, EC 4.2.1.2). Catalysed by fumarate hydratase, class I: GIY83_20370; fumarate hydratase, class II: fumC (GIY83_01880).
7) (S)-Malate <=> Oxaloacetate. (S)-Malate + NAD+ <=> Oxaloacetate + NADH + H+ (R00342, EC 1.1.1.37). Catalysed by malate dehydrogenase: mdh (GIY83_13720).

Pentose phosphate pathway, non-oxidative phase, fructose-6P => ribose-5P (module M00007, complete in this genome)
1) D-Fructose 6-phosphate + D-Glyceraldehyde 3-phosphate <=> D-Erythrose 4-phosphate + D-Xylulose 5-phosphate (R01067, EC 2.2.1.1). Catalysed by transketolase: GIY83_24600.
2) D-Erythrose 4-phosphate + D-Fructose 6-phosphate <=> Sedoheptulose 7-phosphate + D-Glyceraldehyde 3-phosphate. Sedoheptulose 7-phosphate + D-Glyceraldehyde 3-phosphate <=> D-Erythrose 4-phosphate + D-Fructose 6-phosphate (R08575, EC 2.2.1.2). Catalysed by transaldolase: fsa (GIY83_03155), fsa (GIY83_07110), fsa (GIY83_19300).
3) Sedoheptulose 7-phosphate + D-Glyceraldehyde 3-phosphate <=> D-Ribose 5-phosphate + D-Xylulose 5-phosphate (R01641, EC 2.2.1.1). Catalysed by transketolase: GIY83_24600.
4) D-Xylulose 5-phosphate <=> D-Ribulose 5-phosphate. Reaction R01529.
5) D-Ribulose 5-phosphate <=> D-Ribose 5-phosphate. D-Ribose 5-phosphate <=> D-Ribulose 5-phosphate (R01056, EC 5.3.1.6). Catalysed by ribose 5-phosphate isomerase B: rpiB (GIY83_19820).

Glycine cleavage system (module M00621, complete in this genome)
1) Glycine + Lipoylprotein <=> [Protein]-S8-aminomethyldihydrolipoyllysine + CO2 (R03425, EC 1.4.4.2). Catalysed by glycine cleavage system P protein (glycine dehydrogenase): gcvP (GIY83_22605).
2) [Protein]-S8-aminomethyldihydrolipoyllysine + Tetrahydrofolate <=> Dihydrolipoylprotein + 5,10-Methylenetetrahydrofolate + Ammonia (R04125, EC 2.1.2.10). Catalysed by glycine cleavage system T protein (aminomethyltransferase): gcvT (GIY83_12115).
3) Dihydrolipoylprotein => Lipoylprotein. Dihydrolipoylprotein + NAD+ <=> Lipoylprotein + NADH + H+ (R03815, EC 1.8.1.4). Catalysed by dihydrolipoyl dehydrogenase: lpdA.
4) From the substrate of step 2: Glycine + Tetrahydrofolate => Ammonia + 5,10-Methylenetetrahydrofolate. Glycine + Tetrahydrofolate + NAD+ <=> 5,10-Methylenetetrahydrofolate + Ammonia + CO2 + NADH + H+ (R01221, EC 1.4.1.27). Catalysed by glycine cleavage system P protein (glycine dehydrogenase): gcvP; dihydrolipoyl dehydrogenase: lpdA; glycine cleavage system T protein (aminomethyltransferase): gcvT; glycine cleavage system H protein: gcvH (GIY83_16590).

Glyoxylate cycle (module M00012, complete in this genome)
1) Acetyl-CoA + Oxaloacetate <=> Citrate. Reaction R00351.
2) Citrate => cis-Aconitate. Reaction R01325.
3) cis-Aconitate => Isocitrate. Reaction R01900.
4) Isocitrate => Glyoxylate. Isocitrate <=> Succinate + Glyoxylate (R00479, EC 4.1.3.1). Catalysed by isocitrate/methylisocitrate lyase: aceA (GIY83_16170).
5) Acetyl-CoA + Glyoxylate <=> (S)-Malate. (S)-Malate + CoA <=> Acetyl-CoA + H2O + Glyoxylate (R00472, EC 2.3.3.9). Catalysed by malate synthase: aceB (GIY83_16175).
6) (S)-Malate <=> Oxaloacetate. Reaction R00342 (mdh), as in step 7 of module M00011.

Reductive pentose phosphate cycle (Calvin cycle) (module M00165, partly present)
1) CO2 + D-Ribulose 1,5-bisphosphate => 3-Phospho-D-glycerate. Reaction R00024.
2) 3-Phospho-D-glycerate <=> 3-Phospho-D-glyceroyl phosphate. ATP + 3-Phospho-D-glycerate <=> ADP + 3-Phospho-D-glyceroyl phosphate (R01512, EC 2.7.2.3). Catalysed by phosphoglycerate kinase: pgk (GIY83_20025).
3) 3-Phospho-D-glyceroyl phosphate <=> D-Glyceraldehyde 3-phosphate. Reaction R01061 or R01063.
4) D-Glyceraldehyde 3-phosphate <=> Glycerone phosphate. Reaction R01015.
5) D-Glyceraldehyde 3-phosphate + Glycerone phosphate <=> D-Fructose 1,6-bisphosphate. D-Fructose 1,6-bisphosphate <=> Glycerone phosphate + D-Glyceraldehyde 3-phosphate (R01068, EC 4.1.2.13). Catalysed by fructose-bisphosphate aldolase, class II: fbaA (GIY83_17590).
6) D-Fructose 1,6-bisphosphate => D-Fructose 6-phosphate. D-Fructose 1,6-bisphosphate + H2O <=> D-Fructose 6-phosphate + Orthophosphate (R00762, EC 3.1.3.11). Catalysed by fructose-1,6-bisphosphatase I: GIY83_22135.
7) D-Fructose 6-phosphate + D-Glyceraldehyde 3-phosphate <=> D-Erythrose 4-phosphate + D-Xylulose 5-phosphate. Reaction R01067 (GIY83_24600), as in step 1 of module M00007.
8) D-Erythrose 4-phosphate + Glycerone phosphate => Sedoheptulose 1,7-bisphosphate. Sedoheptulose 1,7-bisphosphate <=> Glycerone phosphate + D-Erythrose 4-phosphate (R01829, EC 4.1.2.13). Catalysed by fructose-bisphosphate aldolase, class II: fbaA.
9) From the product of step 7: D-Erythrose 4-phosphate + D-Fructose 6-phosphate <=> Sedoheptulose 7-phosphate + D-Glyceraldehyde 3-phosphate. Reaction R08575 (fsa), as in step 2 of module M00007.
10) From the product of step 8: Sedoheptulose 1,7-bisphosphate => Sedoheptulose 7-phosphate. Reaction R01845.
11) Sedoheptulose 7-phosphate + D-Glyceraldehyde 3-phosphate <=> D-Ribose 5-phosphate + D-Xylulose 5-phosphate. Reaction R01641 (GIY83_24600), as in step 3 of module M00007.
12) D-Ribose 5-phosphate <=> D-Ribulose 5-phosphate. Reaction R01056 (rpiB), as in step 5 of module M00007.
13) From the product of step 11: D-Xylulose 5-phosphate <=> D-Ribulose 5-phosphate. Reaction R01529.
14) D-Ribulose 5-phosphate => D-Ribulose 1,5-bisphosphate. Reaction R01523.

Serine biosynthesis, glycerate-3P => serine (module M00020, partly present)
1) 3-Phospho-D-glycerate => 3-Phosphonooxypyruvate. Reaction R01513.
2) 3-Phosphonooxypyruvate => O-Phospho-L-serine. O-Phospho-L-serine + 2-Oxoglutarate <=> 3-Phosphonooxypyruvate + L-Glutamate (R04173, EC 2.6.1.52). Catalysed by phosphoserine aminotransferase: serC (GIY83_12610).
3) O-Phospho-L-serine => L-Serine. O-Phospho-L-serine + H2O <=> L-Serine + Orthophosphate (R00582, EC 3.1.3.3). Catalysed by phosphoserine phosphatase: serB (GIY83_16320).

Propanoyl-CoA metabolism, propanoyl-CoA => succinyl-CoA (module M00741, partly present)
1) Propanoyl-CoA => (S)-Methylmalonyl-CoA. Reaction R01859.
2) (S)-Methylmalonyl-CoA => (R)-Methylmalonyl-CoA. (R)-Methylmalonyl-CoA <=> (S)-Methylmalonyl-CoA (R02765, EC 5.1.99.1). Catalysed by methylmalonyl-CoA/ethylmalonyl-CoA epimerase: mce (GIY83_21625).
3) (R)-Methylmalonyl-CoA <=> Succinyl-CoA (R00833, EC 5.4.99.2). Catalysed by methylmalonyl-CoA mutase: scpA (GIY83_24775).

Further reactions
Acetyl-CoA => Malonyl-CoA. ATP + Acetyl-CoA + HCO3- <=> ADP + Orthophosphate + Malonyl-CoA (R00742, EC 6.4.1.2). Catalysed by acetyl-CoA carboxylase, biotin carboxylase subunit: accC (GIY83_21685); acetyl-CoA carboxylase carboxyl transferase subunit beta: accD (GIY83_17595); acetyl-CoA carboxylase biotin carboxyl carrier protein: accB (GIY83_21680).
Acetoacetyl-CoA <=> Acetyl-CoA. 2 Acetyl-CoA <=> CoA + Acetoacetyl-CoA (R00238, EC 2.3.1.9). Catalysed by acetyl-CoA C-acetyltransferase: GIY83_02770.
(2S)-Ethylmalonyl-CoA <=> (2R)-Ethylmalonyl-CoA (R09979, EC 5.1.99.1). Catalysed by methylmalonyl-CoA/ethylmalonyl-CoA epimerase: mce.
alpha-D-Glucose => alpha-D-Glucose 6-phosphate. ATP + alpha-D-Glucose <=> ADP + alpha-D-Glucose 6-phosphate (R01786, EC 2.7.1.2). Catalysed by glucokinase: GIY83_09095.
D-Fructose 6-phosphate => D-Fructose 1,6-bisphosphate. ATP + D-Fructose 6-phosphate <=> ADP + D-Fructose 1,6-bisphosphate (R00756, EC 2.7.1.11). Catalysed by 6-phosphofructokinase 1: pfkA (GIY83_03020).
Phosphoenolpyruvate => Pyruvate. ATP + Pyruvate <=> ADP + Phosphoenolpyruvate (R00200, EC 2.7.1.40). Catalysed by pyruvate kinase: pyk (GIY83_19125).
Acetyl phosphate <=> Acetyl-CoA. Acetyl-CoA + Orthophosphate <=> CoA + Acetyl phosphate (R00230, EC 2.3.1.8). Catalysed by phosphate acetyltransferase: GIY83_11695.
Acetate => Acetyl-CoA. ATP + Acetate + CoA <=> AMP + Diphosphate + Acetyl-CoA (R00235, EC 6.2.1.1). Catalysed by acetyl-CoA synthetase: acs (GIY83_08250).
5,10-Methylenetetrahydrofolate => 5-Methyltetrahydrofolate. 5-Methyltetrahydrofolate + NAD+ <=> 5,10-Methylenetetrahydrofolate + NADH + H+ (R07168, EC 1.5.1.54). Catalysed by methylenetetrahydrofolate reductase (NADH): metF (GIY83_17345).
Oxaloacetate => Phosphoenolpyruvate. ATP + Oxaloacetate <=> ADP + Phosphoenolpyruvate + CO2 (R00341, EC 4.1.1.49). Catalysed by phosphoenolpyruvate carboxykinase (ATP): pckA (GIY83_18090).
(S)-Malate <=> Pyruvate + CO2. (S)-Malate + NADP+ <=> Pyruvate + CO2 + NADPH + H+ (R00216, EC 1.1.1.40). Catalysed by malate dehydrogenase (oxaloacetate-decarboxylating)(NADP+): GIY83_16605.
D-Ribose 5-phosphate <=> 5-Phospho-alpha-D-ribose 1-diphosphate. ATP + D-Ribose 5-phosphate <=> AMP + 5-Phospho-alpha-D-ribose 1-diphosphate (R01049, EC 2.7.6.1). Catalysed by ribose-phosphate pyrophosphokinase: prs (GIY83_19205), prs (GIY83_21110).
Pyruvate => Acetyl-CoA. Pyruvate + CoA + NAD+ <=> Acetyl-CoA + CO2 + NADH + H+ (R00209, EC 1.2.1.104). Catalysed by pyruvate dehydrogenase E1 component subunit alpha: pdhA (GIY83_17130); dihydrolipoyl dehydrogenase: lpdA.
Crotonoyl-CoA => Butanoyl-CoA. Butanoyl-CoA + NAD+ <=> Crotonoyl-CoA + NADH + H+ (R01171, EC 1.3.1.44). Catalysed by enoyl-[acyl-carrier protein] reductase / trans-2-enoyl-CoA reductase (NAD+): fabV (GIY83_11365).
2-Oxoglutarate => Succinyl-CoA. 2-Oxoglutarate + CoA + NAD+ <=> Succinyl-CoA + CO2 + NADH + H+ (R08549, EC 1.2.1.105). Catalysed by dihydrolipoyl dehydrogenase: lpdA.
L-Serine => Ammonia + Pyruvate. L-Serine <=> Pyruvate + Ammonia (R00220, EC 4.3.1.19). Catalysed by threonine dehydratase: ilvA (GIY83_15150).

Modules complete in this genome
Citrate cycle, second carbon oxidation, 2-oxoglutarate => oxaloacetate (M00011)
Glyoxylate cycle (M00012)
Glycolysis, core module involving three-carbon compounds (M00002)
PRPP biosynthesis, ribose-5P => PRPP (M00005)
Glycolysis (Embden-Meyerhof pathway), glucose => pyruvate (M00001)
Pentose phosphate pathway, non-oxidative phase, fructose-6P => ribose-5P (M00007)
Glycine cleavage system (M00621)
Phosphate acetyltransferase-acetate kinase pathway, acetyl-CoA => acetate (M00579)
